A KEGG organism pathway
Organism: Acidithiobacillus ferrooxidans ATCC 23270 (Prokaryotes > Bacteria > other Pseudomonadota > Acidithiobacillus)
The steps and any description are KEGG's general ones. This genome's genes are matched to them by orthology.

Reactions:
* Selenate => Adenylyl selenate. ATP + Selenate <=> Diphosphate + Adenylyl selenate (R04929, EC 2.7.7.4). Catalysed by bifunctional enzyme CysN/CysC: cysNC (AFE_2971); sulfate adenylyltransferase subunit 1: cysN (AFE_3125); sulfate adenylyltransferase subunit 2: cysD-1 (AFE_2970), cysD-2 (AFE_3124); sulfate adenylyltransferase: AFE_0539.
* L-Selenocystathionine => Selenohomocysteine. L-Selenocystathionine + H2O <=> Selenohomocysteine + Ammonia + Pyruvate (R04941, EC 4.4.1.13). Catalysed by cysteine-S-conjugate beta-lyase: AFE_0239.
* Selenohomocysteine => L-Selenomethionine. Selenohomocysteine + 5-Methyltetrahydropteroyltri-L-glutamate <=> L-Selenomethionine + Tetrahydropteroyltri-L-glutamate (R09365, EC 2.1.1.14). Catalysed by 5-methyltetrahydropteroyltriglutamate--homocysteine methyltransferase: metE (AFE_0288).
* L-Selenomethionine => Selenomethionyl-tRNA(Met). ATP + L-Selenomethionine + tRNA(Met) <=> AMP + Diphosphate + Selenomethionyl-tRNA(Met) (R04773, EC 6.1.1.10). Catalysed by methionyl-tRNA synthetase: metG (AFE_2672).
* Selenite => Hydrogen selenide. Hydrogen selenide + 3 NADP+ + 3 H2O <=> Selenite + 3 NADPH + 5 H+ (R03596, EC 1.8.1.9). Catalysed by thioredoxin reductase (NADPH): trxB (AFE_0375).
* Methylselenic acid => Methaneselenol. 2 NADPH + 2 H+ + Methylselenic acid <=> 2 NADP+ + 2 H2O + Methaneselenol (R09372, EC 1.8.1.9). Catalysed by thioredoxin reductase (NADPH): trxB.

The pathway described above: Selenocompound metabolism - Acidithiobacillus ferrooxidans ATCC 23270
KEGG pathway afr00450
Class: Metabolism > Metabolism of other amino acids
